Path2Models BMID000000142131: Lysine biosynthesis
Organism: Spirochaeta thermophila (strain ATCC 700085 / DSM 6578 / Z-1203)
14 reactions and 13 genes.
The model assigns no subsystems; reactions are grouped by the KEGG pathway of their KEGG reaction, so a group may be only a fragment of its pathway. Arrows are two-way because the pipeline did not curate directions.

reaction | equation | compartment | EC | gene rule | PMID
MNXR861_i: ATP:L-aspartate 4-phosphotransferase | ATP + L-aspartate(1-) <-> 4-phosphonato-L-aspartic acid(2-) + ADP | intracellular | 2.7.2.4 | Spith_0053 or Spith_0568 | -
MNXR832_i: L-Aspartate-4-semialdehyde:NADP+ oxidoreductase (phosphorylating) | H(+) + 4-phosphonato-L-aspartic acid(2-) + NADPH <-> L-aspartate 4-semialdehyde + NADP(+) + phosphate | intracellular | 1.2.1.11 | Spith_1966 | -
MNXR3044_i: L-Homoserine:NAD+ oxidoreductase | H(+) + NADH(2-) + L-aspartate 4-semialdehyde <-> L-homoserine zwitterion + NAD(+) | intracellular | 1.1.1.3 | Spith_0053 or Spith_0178 | -
MNXR3045_i: L-homoserine:NADP+ oxidoreductase | H(+) + L-aspartate 4-semialdehyde + NADPH <-> L-homoserine zwitterion + NADP(+) | intracellular | 1.1.1.3 | Spith_0053 or Spith_0178 | -
MNXR1556_i: 2,3,4,5-Tetrahydrodipicolinate:NADP+ oxidoreductase | H(+) + NADPH + (S)-2,3-dihydrodipicolinate <-> (S)-2,3,4,5-tetrahydrodipicolinate(2-) + NADP(+) | intracellular | 1.3.1.26 | Spith_1304 | -
MNXR33992_i: LL-2,6-diaminoheptanedioate:2-oxoglutarate aminotransferase | H(+) + H2O + (S)-2,3,4,5-tetrahydrodipicolinate(2-) + L-glutamate <-> 2-oxoglutarate + (2S,6S)-2,6-diaminopimelic acid dizwitterion | intracellular | 2.6.1.83 | Spith_1834 | -
MNXR4792_i: N-Succinyl-LL-2,6-diaminoheptanedioate amidohydrolase | succinate(2-) + (2S,6S)-2,6-diaminopimelic acid dizwitterion <-> N-(3-carboxylatopropionyl)-LL-2,6-diaminopimelate(2-) + H2O | intracellular | 3.5.1.18 | Spith_1890 | -
MNXR32377_i: N-Succinyl-L-2,6-diaminoheptanedioate:2-oxoglutarate amino-transferase | L-2-succinylamino-6-oxoheptanedioate(3-) + L-glutamate <-> N-(3-carboxylatopropionyl)-LL-2,6-diaminopimelate(2-) + 2-oxoglutarate | intracellular | 2.6.1.17 | Spith_2055 | -
MNXR15595_i: 2,3,4,5-Tetrahydrodipicolinate:NAD+ oxidoreductase | H(+) + NADH(2-) + (S)-2,3-dihydrodipicolinate <-> (S)-2,3,4,5-tetrahydrodipicolinate(2-) + NAD(+) | intracellular | 1.3.1.26 | Spith_1304 | -
MNXR61396_i: L-aspartate-4-semialdehyde hydro-lyase [adding pyruvate and cyclizing; (2S,4S)-4-hydroxy-2,3,4,5-tetrahydrodipicolinate-forming] | pyruvate + L-aspartate 4-semialdehyde <-> H(+) + H2O + (4S)-4-hydroxy-2,3,4,5-tetrahydro-(2S)-dipicolinate | intracellular | 4.3.3.-, 4.3.3.7 | Spith_1305 | -
MNXR5251_i: UDP-N-acetylmuramoyl-L-alanyl-D-glutamyl-meso-2,6-diaminoheptanedioate:D-alanyl-D-alanine ligase(ADP-forming) | H(+) + UDP-N-acetylmuramoyl-L-alanyl-D-glutamyl-6-carboxy-L-lysyl-D-alanyl-D-alanine + ADP + phosphate <-> UDP-N-acetylmuramoyl-L-alanyl-D-gamma-glutamyl-meso-2,6-diaminoheptanedioate(4-) + ATP + D-alanyl-D-alanine | intracellular | 6.3.2.10, 6.3.2.15 | Spith_0919 | -
MNXR5186_i: UDP-N-acetylmuramoyl-L-alanyl-D-glutamate:(L)-meso-2,6-diaminoheptanedioate gamma-ligase (ADP-forming) | H(+) + UDP-N-acetylmuramoyl-L-alanyl-D-gamma-glutamyl-meso-2,6-diaminoheptanedioate(4-) + ADP + phosphate <-> ATP + meso-2,6-diaminopimelic acid dizwitterion + UDP-N-acetylmuramoyl-L-alanyl-D-glutamate(4-) | intracellular | 6.3.2.13 | Spith_1827 | -
MNXR1430_i: meso-2,6-diaminoheptanedioate carboxy-lyase (L-lysine-forming) | H(+) + meso-2,6-diaminopimelic acid dizwitterion <-> CO(2) + L-lysinium(1+) | intracellular | 4.1.1.20 | Spith_0017 | -
MNXR3441_i: 2-Hydroxybutane-1,2,4-tricarboxylate hydro-lyase | H2O + but-1-ene-1,2,4-tricarboxylate <-> (2R)-homocitrate | intracellular | 4.2.1.114, 4.2.1.36, 4.2.1.79 | Spith_2116 | -

Genes: Spith_0053, Spith_0568, Spith_1966, Spith_0178, Spith_1834, Spith_0919, Spith_1305, Spith_1304, Spith_2055, Spith_1890, Spith_0017, Spith_1827, Spith_2116